Pathway: Biosynthesis of secondary metabolites - Phyllobacterium pellucidum (part 1 of 2)
KEGG pathway pped01110
Organism: Phyllobacterium pellucidum (Prokaryotes > Bacteria > Alphaproteobacteria > Phyllobacterium)
The steps and any description are KEGG's general ones. This genome's genes are matched to them by orthology.
Only part of this genome's gene assignments is listed here.
Class: Pathway map

Valine/isoleucine biosynthesis, pyruvate => valine / 2-oxobutanoate => isoleucine (module M00019, complete in this genome):
Step 1: Pyruvate <=> (S)-2-Acetolactate. (S)-2-Acetolactate + CO2 <=> 2 Pyruvate (R00226, EC 2.2.1.6). Catalysed by acetolactate synthase I/III small subunit: ilvN (LLE51_014290).
Step 2: (S)-2-Acetolactate <=> 3-Hydroxy-3-methyl-2-oxobutanoic acid (R05071, EC 1.1.1.86). Catalysed by ketol-acid reductoisomerase: ilvC (LLE51_014240).
Step 3: 3-Hydroxy-3-methyl-2-oxobutanoic acid <=> (R)-2,3-Dihydroxy-3-methylbutanoate. (R)-2,3-Dihydroxy-3-methylbutanoate + NADP+ <=> 3-Hydroxy-3-methyl-2-oxobutanoic acid + NADPH + H+ (R04440, EC 1.1.1.86). Catalysed by ketol-acid reductoisomerase: ilvC.
- Alternative to steps 2-3: (S)-2-Acetolactate => (R)-2,3-Dihydroxy-3-methylbutanoate. (R)-2,3-Dihydroxy-3-methylbutanoate + NADP+ <=> (S)-2-Acetolactate + NADPH + H+ (R04439, EC 1.1.1.86). Catalysed by ketol-acid reductoisomerase: ilvC.
Step 4: (R)-2,3-Dihydroxy-3-methylbutanoate <=> 3-Methyl-2-oxobutanoic acid. (R)-2,3-Dihydroxy-3-methylbutanoate <=> 3-Methyl-2-oxobutanoic acid + H2O (R04441, EC 4.2.1.9). Catalysed by dihydroxy-acid dehydratase: ilvD (LLE51_003435), ilvD (LLE51_005460).
Step 5: 3-Methyl-2-oxobutanoic acid <=> L-Valine. Reaction R01214.
Step 6: New starting compound: 2-Oxobutanoate <=> (S)-2-Aceto-2-hydroxybutanoate. Pyruvate + 2-Oxobutanoate <=> (S)-2-Aceto-2-hydroxybutanoate + CO2 (R08648, EC 2.2.1.6). Catalysed by acetolactate synthase I/III small subunit: ilvN.
Step 7: (S)-2-Aceto-2-hydroxybutanoate <=> (R)-3-Hydroxy-3-methyl-2-oxopentanoate (R05069, EC 1.1.1.86). Catalysed by ketol-acid reductoisomerase: ilvC.
Step 8: (R)-3-Hydroxy-3-methyl-2-oxopentanoate <=> (R)-2,3-Dihydroxy-3-methylpentanoate. (R)-2,3-Dihydroxy-3-methylpentanoate + NADP+ <=> (R)-3-Hydroxy-3-methyl-2-oxopentanoate + NADPH + H+ (R05068, EC 1.1.1.86). Catalysed by ketol-acid reductoisomerase: ilvC.
Step 9: (R)-2,3-Dihydroxy-3-methylpentanoate <=> (S)-3-Methyl-2-oxopentanoic acid. (R)-2,3-Dihydroxy-3-methylpentanoate <=> (S)-3-Methyl-2-oxopentanoic acid + H2O (R05070, EC 4.2.1.9). Catalysed by dihydroxy-acid dehydratase: ilvD.
Step 10: (S)-3-Methyl-2-oxopentanoic acid <=> L-Isoleucine. Reaction R02199.

Histidine biosynthesis, PRPP => histidine (module M00026, complete in this genome):
Step 1: 5-Phospho-alpha-D-ribose 1-diphosphate <=> 1-(5-Phospho-D-ribosyl)-ATP. 1-(5-Phospho-D-ribosyl)-ATP + Diphosphate <=> ATP + 5-Phospho-alpha-D-ribose 1-diphosphate (R01071, EC 2.4.2.17). Catalysed by ATP phosphoribosyltransferase: hisG (LLE51_006455).
Step 2: 1-(5-Phospho-D-ribosyl)-ATP <=> Phosphoribosyl-AMP. Reaction R04035.
Step 3: Phosphoribosyl-AMP <=> 5-(5-Phospho-D-ribosylaminoformimino)-1-(5-phosphoribosyl)-imidazole-4-carboxamide. Phosphoribosyl-AMP + H2O <=> 5-(5-Phospho-D-ribosylaminoformimino)-1-(5-phosphoribosyl)-imidazole-4-carboxamide (R04037, EC 3.5.4.19). Catalysed by phosphoribosyl-AMP cyclohydrolase: hisI (LLE51_010045).
Step 4: 5-(5-Phospho-D-ribosylaminoformimino)-1-(5-phosphoribosyl)-imidazole-4-carboxamide <=> N-(5'-Phospho-D-1'-ribulosylformimino)-5-amino-1-(5''-phospho-D-ribosyl)-4-imidazolecarboxamide. Reaction R04640.
Step 5: N-(5'-Phospho-D-1'-ribulosylformimino)-5-amino-1-(5''-phospho-D-ribosyl)-4-imidazolecarboxamide <=> D-erythro-1-(Imidazol-4-yl)glycerol 3-phosphate. N-(5'-Phospho-D-1'-ribulosylformimino)-5-amino-1-(5''-phospho-D-ribosyl)-4-imidazolecarboxamide + L-Glutamine <=> D-erythro-1-(Imidazol-4-yl)glycerol 3-phosphate + 1-(5'-Phosphoribosyl)-5-amino-4-imidazolecarboxamide + L-Glutamate (R04558, EC 4.3.2.10). Catalysed by imidazole glycerol-phosphate synthase subunit HisF: hisF (LLE51_002645); imidazole glycerol-phosphate synthase subunit HisH: hisH (LLE51_002635).
Step 6: D-erythro-1-(Imidazol-4-yl)glycerol 3-phosphate <=> 3-(Imidazol-4-yl)-2-oxopropyl phosphate. Reaction R03457.
Step 7: 3-(Imidazol-4-yl)-2-oxopropyl phosphate <=> L-Histidinol phosphate. Reaction R03243.
Step 8: L-Histidinol phosphate <=> L-Histidinol. L-Histidinol phosphate + H2O <=> L-Histidinol + Orthophosphate (R03013, EC 3.1.3.15). Catalysed by histidinol-phosphatase: hisN (LLE51_016565).
Step 9: L-Histidinol <=> L-Histidinal. L-Histidinol + NAD+ <=> L-Histidinal + NADH + H+ (R03012, EC 1.1.1.23). Catalysed by histidinol dehydrogenase: hisD (LLE51_005920).
Step 10: L-Histidinal <=> L-Histidine. L-Histidinal + H2O + NAD+ <=> L-Histidine + NADH + H+ (R01163, EC 1.1.1.23). Catalysed by histidinol dehydrogenase: hisD.

Glyoxylate cycle (module M00012, complete in this genome):
Step 1: Acetyl-CoA + Oxaloacetate <=> Citrate. Citrate + CoA <=> Acetyl-CoA + H2O + Oxaloacetate (R00351, EC 2.3.3.1). Catalysed by citrate synthase: gltA (LLE51_010485).
Step 2: Citrate <=> cis-Aconitate. Citrate <=> cis-Aconitate + H2O (R01325, EC 4.2.1.3). Catalysed by aconitate hydratase A / 2-methylisocitrate dehydratase: acnA (LLE51_002325).
Step 3: cis-Aconitate <=> Isocitrate. Isocitrate <=> cis-Aconitate + H2O (R01900, EC 4.2.1.3). Catalysed by aconitate hydratase A / 2-methylisocitrate dehydratase: acnA.
Step 4: Isocitrate <=> Glyoxylate. Isocitrate <=> Succinate + Glyoxylate (R00479, EC 4.1.3.1). Catalysed by isocitrate/methylisocitrate lyase: aceA (LLE51_006230).
Step 5: Acetyl-CoA + Glyoxylate <=> (S)-Malate. (S)-Malate + CoA <=> Acetyl-CoA + H2O + Glyoxylate (R00472, EC 2.3.3.9). Catalysed by malate synthase: LLE51_004960.
Step 6: (S)-Malate <=> Oxaloacetate. (S)-Malate + NAD+ <=> Oxaloacetate + NADH + H+ (R00342, EC 1.1.1.37). Catalysed by malate dehydrogenase: mdh (LLE51_002265).

Shikimate pathway, phosphoenolpyruvate + erythrose-4P => chorismate (module M00022, complete in this genome):
Step 1: Phosphoenolpyruvate + D-Erythrose 4-phosphate <=> 2-Dehydro-3-deoxy-D-arabino-heptonate 7-phosphate. Phosphoenolpyruvate + D-Erythrose 4-phosphate + H2O <=> 2-Dehydro-3-deoxy-D-arabino-heptonate 7-phosphate + Orthophosphate (R01826, EC 2.5.1.54). Catalysed by 3-deoxy-7-phosphoheptulonate synthase: LLE51_013460.
Step 2: 2-Dehydro-3-deoxy-D-arabino-heptonate 7-phosphate <=> 3-Dehydroquinate. 2-Dehydro-3-deoxy-D-arabino-heptonate 7-phosphate <=> 3-Dehydroquinate + Orthophosphate (R03083, EC 4.2.3.4). Catalysed by 3-dehydroquinate synthase: aroB (LLE51_000465).
Step 3: 3-Dehydroquinate <=> 3-Dehydroshikimate. 3-Dehydroquinate <=> 3-Dehydroshikimate + H2O (R03084, EC 4.2.1.10). Catalysed by 3-dehydroquinate dehydratase II: aroQ (LLE51_012110).
Step 4: 3-Dehydroshikimate <=> Shikimate. Reaction R02413.
Step 5: Shikimate <=> Shikimate 3-phosphate. Reaction R02412.
Step 6: Shikimate 3-phosphate <=> 5-O-(1-Carboxyvinyl)-3-phosphoshikimate. Phosphoenolpyruvate + Shikimate 3-phosphate <=> Orthophosphate + 5-O-(1-Carboxyvinyl)-3-phosphoshikimate (R03460, EC 2.5.1.19). Catalysed by 3-phosphoshikimate 1-carboxyvinyltransferase: aroA (LLE51_003070).
Step 7: 5-O-(1-Carboxyvinyl)-3-phosphoshikimate <=> Chorismate. 5-O-(1-Carboxyvinyl)-3-phosphoshikimate <=> Chorismate + Orthophosphate (R01714, EC 4.2.3.5). Catalysed by chorismate synthase: aroC (LLE51_007225).

Leucine biosynthesis, 2-oxoisovalerate => 2-oxoisocaproate (module M00432, complete in this genome):
Step 1: 3-Methyl-2-oxobutanoic acid + Acetyl-CoA <=> alpha-Isopropylmalate. alpha-Isopropylmalate + CoA <=> Acetyl-CoA + 3-Methyl-2-oxobutanoic acid + H2O (R01213, EC 2.3.3.13). Catalysed by 2-isopropylmalate synthase: cimA (LLE51_008660), leuA (LLE51_015780).
Step 2: alpha-Isopropylmalate <=> (2R,3S)-3-Isopropylmalate. alpha-Isopropylmalate <=> 2-Isopropylmaleate + H2O (R03968, EC 4.2.1.33). Catalysed by 3-isopropylmalate/(R)-2-methylmalate dehydratase large subunit: leuC (LLE51_002190); 3-isopropylmalate/(R)-2-methylmalate dehydratase small subunit: leuD (LLE51_002450). Then: (2R,3S)-3-Isopropylmalate <=> 2-Isopropylmaleate + H2O (R04001, EC 4.2.1.33). Catalysed by 3-isopropylmalate/(R)-2-methylmalate dehydratase large subunit: leuC; 3-isopropylmalate/(R)-2-methylmalate dehydratase small subunit: leuD.
Step 3: (2R,3S)-3-Isopropylmalate => 4-Methyl-2-oxopentanoate. (2R,3S)-3-Isopropylmalate + NAD+ <=> (2S)-2-Isopropyl-3-oxosuccinate + NADH + H+ (R04426, EC 1.1.1.85). Catalysed by 3-isopropylmalate dehydrogenase: leuB (LLE51_002445). Then: 4-Methyl-2-oxopentanoate + CO2 <=> (2S)-2-Isopropyl-3-oxosuccinate (R01652). Non-enzymatic.

Cysteine biosynthesis, serine => cysteine (module M00021, complete in this genome):
Step 1: L-Serine <=> O-Acetyl-L-serine. L-Serine + Acetyl-CoA <=> O-Acetyl-L-serine + CoA (R00586, EC 2.3.1.30). Catalysed by serine O-acetyltransferase: cysE (LLE51_010000).
Step 2: O-Acetyl-L-serine + Hydrogen sulfide <=> L-Cysteine. O-Acetyl-L-serine + Hydrogen sulfide <=> L-Cysteine + Acetate (R00897, EC 2.5.1.47). Catalysed by cysteine synthase: cysK (LLE51_013285).

dTDP-L-Rha biosynthesis, Glc-1P => dTDP-L-Rha (module M00793, complete in this genome):
Step 1: D-Glucose 1-phosphate <=> dTDP-glucose. Reaction R02328.
Step 2: dTDP-glucose <=> dTDP-4-oxo-6-deoxy-D-glucose. dTDP-glucose <=> dTDP-4-oxo-6-deoxy-D-glucose + H2O (R06513, EC 4.2.1.46). Catalysed by dTDP-glucose 4,6-dehydratase: rfbB (LLE51_004755).
Step 3: dTDP-4-oxo-6-deoxy-D-glucose <=> dTDP-4-dehydro-beta-L-rhamnose. Reaction R06514.
Step 4: dTDP-4-dehydro-beta-L-rhamnose <=> dTDP-L-rhamnose. dTDP-L-rhamnose + NADP+ <=> dTDP-4-dehydro-beta-L-rhamnose + NADPH + H+ (R02777, EC 1.1.1.133). Catalysed by dTDP-4-dehydrorhamnose reductase: rfbD (LLE51_004760).

Heme biosynthesis, plants and bacteria, glutamate => heme (module M00121, partly present):
Step 1: L-Glutamate <=> L-Glutamyl-tRNA(Glu). tRNA(Glu) + L-Glutamate + ATP <=> L-Glutamyl-tRNA(Glu) + Diphosphate + AMP (R05578, EC 6.1.1.17). Catalysed by glutamyl-tRNA synthetase: gltX (LLE51_010490), gltX (LLE51_013425).
Step 2: L-Glutamyl-tRNA(Glu) <=> (S)-4-Amino-5-oxopentanoate. Reaction R04109.
Step 3: (S)-4-Amino-5-oxopentanoate <=> 5-Aminolevulinate. Reaction R02272.
Step 4: 5-Aminolevulinate <=> Porphobilinogen. 2 5-Aminolevulinate <=> Porphobilinogen + 2 H2O (R00036, EC 4.2.1.24). Catalysed by porphobilinogen synthase: hemB (LLE51_009185).
Step 5: Porphobilinogen <=> Hydroxymethylbilane. 4 Porphobilinogen + H2O <=> Hydroxymethylbilane + 4 Ammonia (R00084, EC 2.5.1.61). Catalysed by hydroxymethylbilane synthase: hemC (LLE51_002050).
Step 6: Hydroxymethylbilane <=> Uroporphyrinogen III. Reaction R03165.
Step 7: Uroporphyrinogen III <=> Coproporphyrinogen III. Uroporphyrinogen III <=> Coproporphyrinogen III + 4 CO2 (R03197, EC 4.1.1.37). Catalysed by uroporphyrinogen decarboxylase: hemE (LLE51_002545).
Step 8: Coproporphyrinogen III <=> Protoporphyrinogen IX. Coproporphyrinogen III + Oxygen <=> Protoporphyrinogen IX + 2 CO2 + 2 H2O (R03220, EC 1.3.3.3). Catalysed by coproporphyrinogen III oxidase: hemF (LLE51_015710).
Step 9: Protoporphyrinogen IX => Protoporphyrin. Protoporphyrinogen IX + 3 Acceptor <=> Protoporphyrin + 3 Reduced acceptor (R12605, EC 1.3.99.-). Catalysed by protoporphyrinogen IX oxidase: hemJ (LLE51_002540).
Step 10: Protoporphyrin <=> Heme. Protoporphyrin + Fe2+ <=> Heme + 2 H+ (R00310, EC 4.98.1.1). Catalysed by protoporphyrin/coproporphyrin ferrochelatase: hemH (LLE51_016490).

Siroheme biosynthesis, glutamyl-tRNA => siroheme (module M00846, partly present):
Step 1: L-Glutamyl-tRNA(Glu) <=> (S)-4-Amino-5-oxopentanoate. Reaction R04109.
Step 2: (S)-4-Amino-5-oxopentanoate <=> 5-Aminolevulinate. Reaction R02272.
Step 3: 5-Aminolevulinate <=> Porphobilinogen. Reaction R00036 (hemB), as in step 4 of module M00121.
Step 4: Porphobilinogen <=> Hydroxymethylbilane. Reaction R00084 (hemC), as in step 5 of module M00121.
Step 5: Hydroxymethylbilane <=> Uroporphyrinogen III. Reaction R03165.
Step 6: Uroporphyrinogen III <=> Precorrin 2. 2 S-Adenosyl-L-methionine + Uroporphyrinogen III <=> 2 S-Adenosyl-L-homocysteine + Precorrin 2 (R03194, EC 2.1.1.107). Catalysed by uroporphyrin-III C-methyltransferase / precorrin-2 dehydrogenase / sirohydrochlorin ferrochelatase: cysG (LLE51_003305); uroporphyrin-III C-methyltransferase: cobA (LLE51_013845).
Step 7: Precorrin 2 <=> Sirohydrochlorin. Precorrin 2 + NAD+ <=> Sirohydrochlorin + NADH + H+ (R03947, EC 1.3.1.76). Catalysed by uroporphyrin-III C-methyltransferase / precorrin-2 dehydrogenase / sirohydrochlorin ferrochelatase: cysG.
Step 8: Sirohydrochlorin <=> Siroheme. Siroheme + 2 H+ <=> Fe2+ + Sirohydrochlorin (R02864, EC 4.99.1.4). Catalysed by uroporphyrin-III C-methyltransferase / precorrin-2 dehydrogenase / sirohydrochlorin ferrochelatase: cysG.

Ornithine-ammonia cycle (module M00978, partly present):
Step 1: Ammonia <=> L-Glutamine. ATP + L-Glutamate + Ammonia <=> ADP + Orthophosphate + L-Glutamine (R00253, EC 6.3.1.2). Catalysed by glutamine synthetase: glnA (LLE51_011650).
Step 2: L-Glutamine <=> Carbamoyl phosphate. 2 ATP + L-Glutamine + HCO3- + H2O <=> 2 ADP + Orthophosphate + L-Glutamate + Carbamoyl phosphate (R00575, EC 6.3.5.5). Catalysed by carbamoyl-phosphate synthase large subunit: carB (LLE51_015335); carbamoyl-phosphate synthase small subunit: carA (LLE51_015295).
Step 3: Carbamoyl phosphate <=> L-Citrulline. Carbamoyl phosphate + L-Ornithine <=> Orthophosphate + L-Citrulline (R01398, EC 2.1.3.3). Catalysed by ornithine carbamoyltransferase: argF (LLE51_005665).
Step 4: L-Citrulline <=> N-(L-Arginino)succinate. Reaction R01954.
Step 5: N-(L-Arginino)succinate <=> L-Arginine. N-(L-Arginino)succinate <=> Fumarate + L-Arginine (R01086, EC 4.3.2.1). Catalysed by argininosuccinate lyase: argH (LLE51_000310).
Step 6: L-Arginine <=> CO2 + Ammonia. Reaction R13308.

Further reactions:
- (R)-5-Phosphomevalonate <=> trans-Anhydromevalonate 5-phosphate. (R)-5-Phosphomevalonate <=> trans-Anhydromevalonate 5-phosphate + H2O (R12894, EC 4.2.1.182). Catalysed by phosphomecalonate degydratase small subunit: LLE51_005140.
- Glycolate + Oxygen <=> Glyoxylate + Hydrogen peroxide (R00475, EC 1.1.3.15). Catalysed by glycolate dehydrogenase iron-sulfur subunit: glcF (LLE51_006430).
- Glycine <=> Ammonia. Glycine + Tetrahydrofolate + NAD+ <=> 5,10-Methylenetetrahydrofolate + Ammonia + CO2 + NADH + H+ (R01221, EC 1.4.1.27). Catalysed by dihydrolipoyl dehydrogenase: lpdA (LLE51_002235), lpdA (LLE51_010115), lpdA (LLE51_010605).
- GTP <=> 2,5-Diamino-6-(5-phospho-D-ribosylamino)pyrimidin-4(3H)-one. GTP + 4 H2O <=> Formate + 2,5-Diamino-6-(5-phospho-D-ribosylamino)pyrimidin-4(3H)-one + 2 Orthophosphate (R00425, EC 3.5.4.25). Catalysed by 3,4-dihydroxy 2-butanone 4-phosphate synthase / GTP cyclohydrolase II: ribB (LLE51_007230).
- 2,5-Diamino-6-(5-phospho-D-ribosylamino)pyrimidin-4(3H)-one <=> 5-Amino-6-(5'-phosphoribosylamino)uracil. 2,5-Diamino-6-(5-phospho-D-ribosylamino)pyrimidin-4(3H)-one + H2O <=> 5-Amino-6-(5'-phosphoribosylamino)uracil + Ammonia (R03459, EC 3.5.4.26). Catalysed by diaminohydroxyphosphoribosylaminopyrimidine deaminase / 5-amino-6-(5-phosphoribosylamino)uracil reductase: ribD (LLE51_009230).
- 5-Amino-6-(5'-phosphoribosylamino)uracil <=> 5-Amino-6-(5'-phospho-D-ribitylamino)uracil. 5-Amino-6-(5'-phospho-D-ribitylamino)uracil + NADP+ <=> 5-Amino-6-(5'-phosphoribosylamino)uracil + NADPH + H+ (R03458, EC 1.1.1.193). Catalysed by diaminohydroxyphosphoribosylaminopyrimidine deaminase / 5-amino-6-(5-phosphoribosylamino)uracil reductase: ribD.
- D-Ribulose 5-phosphate <=> L-3,4-Dihydroxybutan-2-one 4-phosphate. D-Ribulose 5-phosphate <=> L-3,4-Dihydroxybutan-2-one 4-phosphate + Formate (R07281, EC 4.1.99.12). Catalysed by 3,4-dihydroxy 2-butanone 4-phosphate synthase / GTP cyclohydrolase II: ribB.
- 4-Hydroxybenzoate + all-trans-Polyprenyl diphosphate <=> 4-Hydroxy-3-polyprenylbenzoate. all-trans-Polyprenyl diphosphate + 4-Hydroxybenzoate <=> 4-Hydroxy-3-polyprenylbenzoate + Diphosphate (R05000, EC 2.5.1.39). Catalysed by 4-hydroxybenzoate polyprenyltransferase: ubiA (LLE51_007160).
- 2-Polyprenyl-6-hydroxyphenol <=> 2-Polyprenyl-6-methoxyphenol. 2-Polyprenyl-6-hydroxyphenol + S-Adenosyl-L-methionine <=> 2-Polyprenyl-6-methoxyphenol + S-Adenosyl-L-homocysteine (R08769, EC 2.1.1.222). Catalysed by 2-polyprenyl-6-hydroxyphenyl methylase / 3-demethylubiquinone-9 3-methyltransferase: ubiG (LLE51_000090).
- 2-Polyprenyl-6-methoxyphenol <=> 2-Methoxy-6-all-trans-polyprenyl-1,4-benzoquinol. 2-Polyprenyl-6-methoxyphenol + Oxygen <=> 2-Methoxy-6-all-trans-polyprenyl-1,4-benzoquinol + H2O (R12658, EC 1.14.13.-). Catalysed by 2-octaprenyl-6-methoxyphenol hydroxylase: LLE51_011320.
- 3-Demethylubiquinol <=> Ubiquinol. S-Adenosyl-L-methionine + 3-Demethylubiquinol <=> S-Adenosyl-L-homocysteine + Ubiquinol (R12657, EC 2.1.1.64). Catalysed by 2-polyprenyl-6-hydroxyphenyl methylase / 3-demethylubiquinone-9 3-methyltransferase: ubiG.
- D-Mannose 6-phosphate <=> D-Mannose 1-phosphate (R01818, EC 5.4.2.8). Catalysed by phosphomannomutase: LLE51_004765.
- 2-C-Methyl-D-erythritol 2,4-cyclodiphosphate <=> 1-Hydroxy-2-methyl-2-butenyl 4-diphosphate. 2-C-Methyl-D-erythritol 2,4-cyclodiphosphate + 2 Reduced ferredoxin <=> 1-Hydroxy-2-methyl-2-butenyl 4-diphosphate + H2O + 2 Oxidized ferredoxin (R08689, EC 1.17.7.1). Catalysed by (E)-4-hydroxy-3-methylbut-2-enyl-diphosphate synthase: ispG (LLE51_001415).
- 2-C-Methyl-D-erythritol 2,4-cyclodiphosphate <=> 1-Hydroxy-2-methyl-2-butenyl 4-diphosphate. 1-Hydroxy-2-methyl-2-butenyl 4-diphosphate + H2O + Oxidized flavodoxin <=> 2-C-Methyl-D-erythritol 2,4-cyclodiphosphate + Reduced flavodoxin (R10859, EC 1.17.7.3). Catalysed by (E)-4-hydroxy-3-methylbut-2-enyl-diphosphate synthase: ispG.
- Glycine <=> 5-Aminolevulinate. Succinyl-CoA + Glycine <=> 5-Aminolevulinate + CoA + CO2 (R00830, EC 2.3.1.37). Catalysed by 5-aminolevulinate synthase: hemA (LLE51_005845).
- Indoleglycerol phosphate <=> Indole. Indoleglycerol phosphate <=> Indole + D-Glyceraldehyde 3-phosphate (R02340, EC 4.2.1.20). Catalysed by tryptophan synthase alpha chain: trpA (LLE51_002750).
- L-Methionine <=> S-Adenosyl-L-methionine. Orthophosphate + Diphosphate + S-Adenosyl-L-methionine <=> ATP + L-Methionine + H2O (R00177, EC 2.5.1.6). Catalysed by S-adenosylmethionine synthetase: metK (LLE51_005025).
- (2S,4S)-4-Hydroxy-2,3,4,5-tetrahydrodipicolinate <=> 2,3,4,5-Tetrahydrodipicolinate. 2,3,4,5-Tetrahydrodipicolinate + NAD+ + H2O <=> (2S,4S)-4-Hydroxy-2,3,4,5-tetrahydrodipicolinate + NADH + H+ (R04198, EC 1.17.1.8). Catalysed by 4-hydroxy-tetrahydrodipicolinate reductase: dapB (LLE51_002990).
- (2S,4S)-4-Hydroxy-2,3,4,5-tetrahydrodipicolinate <=> 2,3,4,5-Tetrahydrodipicolinate. 2,3,4,5-Tetrahydrodipicolinate + NADP+ + H2O <=> (2S,4S)-4-Hydroxy-2,3,4,5-tetrahydrodipicolinate + NADPH + H+ (R04199, EC 1.17.1.8). Catalysed by 4-hydroxy-tetrahydrodipicolinate reductase: dapB.
- LL-2,6-Diaminoheptanedioate <=> meso-2,6-Diaminoheptanedioate (R02735, EC 5.1.1.7). Catalysed by diaminopimelate epimerase: dapF (LLE51_002280).
- meso-2,6-Diaminoheptanedioate <=> L-Lysine. meso-2,6-Diaminoheptanedioate <=> L-Lysine + CO2 (R00451, EC 4.1.1.20). Catalysed by diaminopimelate decarboxylase: lysA (LLE51_000320).
- Maltodextrin <=> 1-alpha-D-[(1->4)-alpha-D-Glucosyl](n-1)-alpha-D-glucopyranoside (R01824, EC 5.4.99.15). Catalysed by (1->4)-alpha-D-glucan 1-alpha-D-glucosylmutase: treY (LLE51_010695).
- Indoleglycerol phosphate <=> L-Tryptophan. L-Serine + Indoleglycerol phosphate <=> L-Tryptophan + D-Glyceraldehyde 3-phosphate + H2O (R02722, EC 4.2.1.20). Catalysed by tryptophan synthase alpha chain: trpA.
